128944.3 (emmamglass/ProbioticsAndWomensHealth): Vitamin B6 metabolism
Organism: Aerococcus urinaehominis
11 reactions and 5 genes.
The model file names no subsystems; reactions are grouped by the subsystem or pathway that their identifiers have in BiGG, VMH, KEGG or MetaCyc, so a group may be only a fragment of its pathway.
Gene identifiers with a prefix, such as auh:AWM75_03435, appear to be sequence matches in KEGG and can belong to other species.

reaction | equation | compartment | EC | gene rule | PMID
rxn01252_c: Pyridoxine:oxygen oxidoreductase (deaminating) | Pyridoxol + O2 -> Pyridoxal + H2O2 | cytosol | 1.1.3.12, 1.4.3.5 | auh:AWM75_03435 | -
rxn38691_c: Rxnbwi-11.D | ATP + Pyridoxal <-> ADP + Pyridoxal phosphate + H+ | cytosol | 2.7.1.35 | auh:AWM75_02370 | -
rxn01251_c: Pyridoxamine:oxygen oxidoreductase (deaminating) | PM + H2O + O2 -> NH3 + H2O2 + Pyridoxal | cytosol | 1.4.3.5 | auh:AWM75_03435 | -
rxn03445_c: O-Phospho-4-hydroxy-L-threonine:2-oxoglutarate aminotransferase | 4-(Phosphonooxy)-threonine + 2-Oxoglutarate <-> 2-Oxo-3-hydroxy-4-phosphobutanoate + L-Glutamate | cytosol | 2.6.1.52 | auh:AWM75_01725 | -
rxn03446_c: O-Phospho-4-hydroxy-L-threonine phospho-lyase (adding water) | H2O + 4-(Phosphonooxy)-threonine -> 4-Hydroxy-L-threonine + Phosphate | cytosol | 4.2.3.1 | auh:AWM75_02985 | -
rxn38692_c: 2.7.1.35 (Plastidal) | ATP + Pyridoxol <-> ADP + H+ + Pyridoxine phosphate | cytosol | 2.7.1.-, 2.7.1.35 | auh:AWM75_02370 | -
rxn38693_c: 1.4.3.5 (Plastidal) | Pyridoxine phosphate + O2 -> Pyridoxal phosphate + H2O2 | cytosol | 1.4.3.5 | auh:AWM75_03435 | -
rxn38694_c: 2.7.1.35 (Plastidal) | ATP + PM <-> ADP + H+ + Pyridoxamine phosphate | cytosol | 2.7.1.35 | auh:AWM75_02370 | -
rxn31960_c: 1.4.3.5 (Plastidal) | Pyridoxamine phosphate + H2O + O2 -> NH3 + Pyridoxal phosphate + H2O2 | cytosol | 1.4.3.5 | auh:AWM75_03435 | -
rxn03951_c: NAD-dependent threonine 4-phosphate dehydrogenase | NAD + 4-(Phosphonooxy)-threonine <-> 2-Amino-3-oxo-4-phosphonooxybutyrate + NADH + H+ | cytosol | 1.1.1.262 | rhj:HZY79_12550 | -
rxn05116_c: rxn05116 | H+ + 2-Amino-3-oxo-4-phosphonooxybutyrate -> 3-Amino-2-oxopropyl phosphate + CO2 | cytosol | - | rhj:HZY79_12550 | -